D-Glutamine and D-glutamate metabolism in Escherichia coli (strain 55989 / EAEC)
Subsystem of Path2Models BMID000000140968, a genome-scale metabolic model of Escherichia coli (strain 55989 / EAEC). It holds 7 reactions and 21 genes.
The model assigns no subsystems; reactions are grouped by the KEGG pathway of their KEGG reaction, so a group may be only a fragment of its pathway. Arrows are two-way because the pipeline did not curate directions.

1. L-Glutamine amidohydrolase, EC 1.4.1.13, 1.4.7.1, 3.5.1.2, 3.5.1.38, 4.3.3.6, 6.3.5.4, 6.3.5.5
   H2O + L-glutamine zwitterion <=> NH4(+) + L-glutamate  (intracellular)
   Genes: EC55989_0498 or EC55989_1657 or EC55989_4345 or MetaCyc_GJOM_505_MONOMER or MetaCyc_GJOM_1689_MONOMER or MetaCyc_GJOM_31_MONOMER or MetaCyc_GJOM_32_MONOMER or MetaCyc_GJOM_674_MONOMER or MetaCyc_GJOM_3705_MONOMER or MetaCyc_GJOM_3706_MONOMER

2. L-Glutamate:NADP+ oxidoreductase (deaminating), EC 1.4.1.13, 1.4.1.2, 1.4.1.3, 1.4.1.4
   H2O + NADP(+) + L-glutamate <=> H(+) + NH4(+) + 2-oxoglutarate + NADPH  (intracellular)
   Genes: EC55989_1928 or EC55989_0977 or EC55989_3630 or EC55989_3631 or MetaCyc_GJOM_1965_MONOMER or MetaCyc_GJOM_3705_MONOMER or MetaCyc_GJOM_3706_MONOMER

3. L-glutamate:NAD+ oxidoreductase (deaminating), EC 1.4.1.2, 1.4.1.3, 1.4.1.4
   H2O + NAD(+) + L-glutamate <=> H(+) + NADH(2-) + NH4(+) + 2-oxoglutarate  (intracellular)
   Genes: EC55989_1928 or EC55989_0977 or EC55989_3630 or EC55989_3631

4. D-Glutamine amidohydrolase, EC 3.5.1.2, 3.5.1.35, 3.5.1.38
   NH4(+) + D-glutamate <=> D-glutamine + H2O  (intracellular)
   Genes: EC55989_0498 or EC55989_1657

5. glutamate racemase, EC 5.1.1.3
   L-glutamate <=> D-glutamate  (intracellular)
   Genes: EC55989_4452 or MetaCyc_GJOM_4524_MONOMER

6. UDP-N-acetylmuramoyl-L-alanine:D-glutamate ligase(ADP-forming), EC 6.3.2.9
   H(+) + ADP + phosphate + UDP-N-acetylmuramoyl-L-alanyl-D-glutamate(4-) <=> UDP-N-acetylmuramoyl-L-alaninate(3-) + ATP + D-glutamate  (intracellular)
   Genes: EC55989_0084 or MetaCyc_GJOM_88_MONOMER

7. UDP-N-acetylmuramate:L-alanine ligase (ADP-forming), EC 6.3.2.8
   H(+) + UDP-N-acetylmuramoyl-L-alaninate(3-) + ADP + phosphate <=> ATP + L-alanine zwitterion + UDP-N-acetyl-alpha-D-muramate  (intracellular)
   Genes: EC55989_0087 or MetaCyc_GJOM_91_MONOMER

Genes: EC55989_1928, EC55989_0977, EC55989_3630, EC55989_3631, MetaCyc_GJOM_1965_MONOMER, MetaCyc_GJOM_3705_MONOMER, MetaCyc_GJOM_3706_MONOMER, EC55989_0498, EC55989_1657, EC55989_4345, MetaCyc_GJOM_505_MONOMER, MetaCyc_GJOM_1689_MONOMER, MetaCyc_GJOM_31_MONOMER, MetaCyc_GJOM_32_MONOMER, MetaCyc_GJOM_674_MONOMER, EC55989_0087, MetaCyc_GJOM_91_MONOMER, EC55989_0084, MetaCyc_GJOM_88_MONOMER, EC55989_4452, MetaCyc_GJOM_4524_MONOMER